Pathway: Fatty acid degradation - Synechococcus sp. NIES-970
KEGG pathway synn00071
Organism: Synechococcus sp. NIES-970 (Prokaryotes > Bacteria > Cyanobacteriota > Picosynechococcus)
Derived from the reference map by orthology, which does not show that the pathway is active here.
Only part of this genome's gene assignments is listed here.
Class: Metabolism > Lipid metabolism

Reactions:
  Hexadecanoic acid <=> Palmitoyl-CoA. ATP + Hexadecanoic acid + CoA <=> AMP + Palmitoyl-CoA + Diphosphate (R01280, EC 6.2.1.3). Catalysed by long-chain-fatty-acid---CoA ligase: fadD (NIES970_00370).
  Primary alcohol <=> Aldehyde. Primary alcohol + NAD+ <=> Aldehyde + NADH + H+ (R00623, EC 1.1.1.1). Catalysed by S-(hydroxymethyl)glutathione dehydrogenase / alcohol dehydrogenase: NIES970_11730.

Modules complete in this genome:
  beta-Oxidation, acyl-CoA synthesis (M00086)
